SRR22360819_bin.20 (ParkinsonLab/Chicken_microbiome): pectin degradation II
Organism: an organism or community that the file does not name
4 reactions and 1 gene.

- Glucuronate ⇌ D-Fructuronate in the cytosol. D-glucuronate aldose-ketose-isomerase (EC 5.3.1.12), encoded by k141_91669_3684_2287. KEGG R01482; MetaNetX MNXR100468.
- beta-D-Glucuronic acid ⇌ D-Fructuronate in the cytosol. D-glucuronate aldose-ketose-isomerase (EC 5.3.1.12), encoded by k141_91669_3684_2287.
- D-Galacturonate ⇌ D-Tagaturonate in the cytosol. D-Galacturonate aldose-ketose-isomerase (EC 5.3.1.12), encoded by k141_91669_3684_2287. KEGG R01983; MetaNetX MNXR100469.
- galacturonate ⇌ D-Tagaturonate in the cytosol. D-Galacturonate aldose-ketose-isomerase (EC 5.3.1.12), encoded by k141_91669_3684_2287.